Cardiolipin Biosynthesis CL(8:0/i-12:0/15:0/a-25:0) (PW442905)

Organism: Mus musculus
Category: Metabolic
Propagated by homology from PW379981

Summary
Cardiolipin (CL) is an important component of the inner mitochondrial membrane where it constitutes about 20% of the total lipid composition. It is essential for the optimal function of numerous enzymes that are involved in mitochondrial energy metabolism (Wikipedia). Cardiolipin biosynthesis occurs mainly in the mitochondria, but there also exists an alternative synthesis route for CDP-diacylglycerol that takes place in the endoplasmic reticulum. This second route may supplement this pathway. All membrane-localized enzymes are coloured dark green in the image. First, dihydroxyacetone phosphate (or glycerone phosphate) from glycolysis is used by the cytosolic enzyme glycerol-3-phosphate dehydrogenase [NAD(+)] to synthesize sn-glycerol 3-phosphate. Second, the mitochondrial outer membrane enzyme glycerol-3-phosphate acyltransferase esterifies an acyl-group to the sn-1 position of sn-glycerol 3-phosphate to form 1-acyl-sn-glycerol 3-phosphate (lysophosphatidic acid or LPA). Third, the enzyme 1-acyl-sn-glycerol-3-phosphate acyltransferase converts LPA into phosphatidic acid (PA or 1,2-diacyl-sn-glycerol 3-phosphate) by esterifying an acyl-group to the sn-2 position of the glycerol backbone. PA is then transferred to the inner mitochondrial membrane to continue cardiolipin synthesis. Fourth, magnesium-dependent phosphatidate cytidylyltransferase catalyzes the conversion of PA into CDP-diacylglycerol. Fifth, CDP-diacylglycerol--glycerol-3-phosphate 3-phosphatidyltransferase synthesizes phosphatidylglycerophosphate (PGP). Sixth, phosphatidylglycerophosphatase and protein-tyrosine phosphatase dephosphorylates PGP to form phosphatidylglycerol (PG). Last, cardiolipin synthase catalyzes the synthesis of cardiolipin by transferring a phosphatidyl group from a second CDP-diacylglycerol to PG. It requires a divalent metal cation cofactor.

Reactions among these elements
1. Dihydroxyacetone phosphate + NADH => Glycerol 3-phosphate + NAD; catalysed by Glycerol-3-phosphate dehydrogenase [NAD(+)], cytoplasmic (Gpd1)
2. Octanoyl-CoA + Glycerol 3-phosphate => Coenzyme A + LysoPA(8:0/0:0); catalysed by Glycerol-3-phosphate acyltransferase (Gpam)
3. LysoPA(8:0/0:0) + Isododecanoyl-CoA => Coenzyme A + PA(8:0/i-12:0); catalysed by 1-Acyl-sn-glycerol-3-phosphate acyltransferase epsilon

Proteins
Glycerol-3-phosphate dehydrogenase [NAD(+)], cytoplasmic (Gpd1, P13707); Glycerol-3-phosphate dehydrogenase [NAD(+)], cytoplasmic (Gpd1, Q5DTS5); 1-Acyl-sn-glycerol-3-phosphate acyltransferase epsilon (Agpat5, Q9D1E8); 1-acyl-sn-glycerol-3-phosphate acyltransferase epsilon (Agpat5, Q8CGN6); Phosphatidate cytidylyltransferase 2 (Cds2, Q99L43); Phosphatidate cytidylyltransferase 2 (Cds2, Q6NSU1); CDP-diacylglycerol--glycerol-3-phosphate 3-phosphatidyltransferase, mitochondrial (Pgs1, Q8BHF7); CDP-diacylglycerol--glycerol-3-phosphate 3-phosphatidyltransferase, mitochondrial (Pgs1, Q8R4R7); Phosphatidylglycerophosphatase and protein-tyrosine phosphatase 1 (Ptpmt1, Q66GT5); Phosphatidylglycerophosphatase and protein-tyrosine phosphatase 1 (Ptpmt1, Q9D622); Glycerol-3-phosphate acyltransferase; Cardiolipin synthase

Genes in the diagram
Gpam, Crls1

Metabolites
Coenzyme A; Cytidine monophosphate; Cytidine triphosphate; Dihydroxyacetone phosphate; Glycerol 3-phosphate; Hydrogen Ion; Isododecanoyl-CoA; LysoPA(8:0/0:0); NAD; NADH; Octanoyl-CoA; PA(8:0/i-12:0); PG(16:0/16:0); Phosphate; Pyrophosphate; Water